One subsystem of AGORA2 Staphylococcus aureus A9635, a genome-scale metabolic model of Staphylococcus aureus A9635, version 2.01: 5 reactions and 4 genes.

1. beta-fructofuranosidase, EC 3.2.1.26
   Water + Sucrose 6-phosphate -> D-Fructose + D-Glucose 6-phosphate  (cytosol)

2. Alpha-Glucosidase, EC 3.2.1.20
   Water + Maltose -> 2 D-glucose  (cytosol)
   Genes: SALG_RS09135

3. maltose-6-phosphate hydrolase, EC 3.2.1.122
   Water + Maltose 6-phosphate -> D-Glucose 6-phosphate + D-glucose  (cytosol)

4. maltose O-acetyltransferase, EC 2.3.1.79
   Acetyl-CoA + Maltose <-> Acetyl-maltose + Coenzyme A  (cytosol)
   Genes: SALG_RS14910 or SALG_RS18145

5. trehalose-6-phosphate hydrolase, EC 3.2.1.93
   Water + alpha,alpha-Trehalose 6-phosphate -> D-Glucose 6-phosphate + D-glucose  (cytosol)
   Genes: SALG_RS16070

Subsystem: Starch and sucrose metabolism